Citric Acid Cycle in Corynebacterium uterequi
Subsystem of KBase model GCF_001021065.1, a genome-scale metabolic model of Corynebacterium uterequi. It holds 3 reactions and 3 genes.
The model file names no subsystems; reactions are grouped by the subsystem or pathway that their identifiers have in BiGG, VMH, KEGG or MetaCyc, so a group may be only a fragment of its pathway.

- Fumarate + 2-Demethylmenaquinol 8 ⇌ Succinate + 2-Demethylmenaquinone 8 in the cytosol. fumarate reductase (EC 1.3.99.1), encoded by CUTER_RS01085 or (CUTER_RS01085 and CUTER_RS01090).
- Fumarate + Menaquinol 8 ⇌ Succinate + Menaquinone 8 in the cytosol. fumarate reductase (EC 1.3.99.1), encoded by CUTER_RS01085 or (CUTER_RS01085 and CUTER_RS01090).
- L-Malate + Menaquinone 8 → Oxaloacetate + Menaquinol 8 in the cytosol. Malate dehydrogenase (menaquinone 8 as acceptor) (EC 1.1.99.16), encoded by CUTER_RS06650.

Genes: CUTER_RS01085, CUTER_RS01090, CUTER_RS06650